Nucleotide salvage pathway in Streptococcus mutans 66 2A
Subsystem of AGORA2 Streptococcus mutans 66 2A, a genome-scale metabolic model of Streptococcus mutans 66 2A, version 2.01. It holds 4 reactions and 7 genes.

reaction | equation | compartment | EC | gene rule | PMID
ADPT: Adenine Phosphoribosyltransferase | Adenine + 5-Phospho-alpha-D-ribose 1-diphosphate → AMP + Diphosphate | cytosol | 2.4.2.7, 2.4.2.8 | I6L88_RS02370 or SMU94_RS07895 | -
GUAPRT: Guanine Phosphoribosyltransferase | Guanine + 5-Phospho-alpha-D-ribose 1-diphosphate → GMP + Diphosphate | cytosol | 2.4.2.22, 2.4.2.7, 2.4.2.8 | hpt or SMU94_RS00445 | -
HXPRT: Hypoxanthine Phosphoribosyltransferase (Hypoxanthine) | Hypoxanthine + 5-Phospho-alpha-D-ribose 1-diphosphate → IMP + Diphosphate | cytosol | 2.4.2.8 | hpt or SMU94_RS00445 | -
UPPRT: uracil phosphoribosyltransferase | 5-Phospho-alpha-D-ribose 1-diphosphate + uracil → Diphosphate + UMP | cytosol | 2.4.2.9 | SMU94_RS01185 and (WP_002266834.1 or SMU94_RS01185 or SMU94_RS05100) | -